One subsystem of SRR9222073.asm1 (Gibbons-Lab/2021_microbiome_course_data), a genome-scale metabolic model of an organism or community that the file does not name: 11 reactions and 12 genes.
The model file names no subsystems; reactions are grouped by the subsystem or pathway that their identifiers have in BiGG, VMH, KEGG or MetaCyc, so a group may be only a fragment of its pathway.

- L-Alanine + Glyoxylate ⇌ Glycine + Pyruvate in the cytosol. Alanine glyoxylate aminotransferase  irreversible (EC 2.6.1.44), encoded by k79_85_2.
- L-Serine + 5,6,7,8-Tetrahydrofolate ⇌ Glycine + H2O + 5,10-Methylenetetrahydrofolate in the cytosol. Glycine hydroxymethyltransferase, reversible (EC 2.1.2.1), encoded by k79_38_13.
- (S)-2-Hydroxyglutarate + NAD+ ⇌ 2-Oxoglutarate + H+ + NADH in the cytosol. (S)-alpha-hydroxyglutarate dehydrogenase (EC 1.1.1.272, 1.1.1.399), no gene assigned.
- ATP + (R)-Glycerate → D-Glycerate 2-phosphate + ADP + H+ in the cytosol. Glycerate kinase (EC 2.7.1.165, 2.7.1.31), encoded by k79_26_55.
- 3-Phospho-D-glycerate + NAD+ → 3-Phosphohydroxypyruvate + H+ + NADH in the cytosol. Phosphoglycerate dehydrogenase (EC 1.1.1.95), encoded by k79_33_10.
- 3-Phosphohydroxypyruvate + L-Glutamate → 2-Oxoglutarate + O-Phospho-L-serine in the cytosol. Phosphoserine transaminase (EC 2.6.1.52), encoded by k79_85_2.
- H2O + O-Phospho-L-serine → Phosphate + L-Serine in the cytosol. Phosphoserine phosphatase (L-serine) (EC 3.1.3.3), encoded by k79_107_3 or k79_124_106 or k79_80_83 or k79_85_37.
- L-Serine → Ammonium + Pyruvate in the cytosol. L-serine deaminase (EC 4.3.1.15, 4.3.1.17, 4.3.1.19), encoded by k79_124_15 or k79_133_41.
- H2O + O2 + Sarcosine → Formaldehyde + Glycine + Hydrogen peroxide in the cytosol. Sarcosine oxidase (EC 1.5.3.1), encoded by k79_59_15.
- D-Serine → Ammonium + Pyruvate in the cytosol. D-serine deaminase (EC 4.3.1.18), encoded by k79_133_41.
- NAD+ + L-Threonine → L-2-Amino-3-oxobutanoate + H+ + NADH in the cytosol. L-threonine dehydrogenase (EC 1.1.1.103), encoded by k79_80_55.

Subsystem: Glycine and Serine Metabolism